Pathway: Biosynthesis of secondary metabolites - Burkholderia pseudomallei BPC006 (part 2 of 2)
KEGG pathway bpq01110
Organism: Burkholderia pseudomallei BPC006 (Prokaryotes > Bacteria > Betaproteobacteria > Burkholderia)
The steps and any description are KEGG's general ones. This genome's genes are matched to them by orthology.
Only part of this genome's gene assignments is listed here.

## Further reactions
L-Glutamate <=> 2-Oxoglutarate. 2 L-Glutamate + NADP+ <=> L-Glutamine + 2-Oxoglutarate + NADPH + H+ (R00114, EC 1.4.1.13). Catalysed by glutamate synthase (NADPH) large chain: BPC006_I3798.
L-Glutamate <=> N-Acetyl-L-glutamate. Acetyl-CoA + L-Glutamate <=> CoA + N-Acetyl-L-glutamate (R00259, EC 2.3.1.1). Catalysed by glutamate N-acetyltransferase / amino-acid N-acetyltransferase: BPC006_I3591.
Heme O <=> Heme A. Heme O + H2O + 2 Acceptor <=> Heme A + 2 Reduced acceptor (R07412, EC 1.17.99.9). Catalysed by heme a synthase: BPC006_I0503.
Heme <=> Biliverdin-IX-delta. Heme + 3 Reduced acceptor + 3 Oxygen <=> Biliverdin-IX-delta + CO + Fe2+ + 3 Acceptor + 3 H2O (R11816, EC 1.14.99.58). Catalysed by heme oxygenase (biliverdin-IX-beta and delta-forming): BPC006_I3950.
3-Phospho-D-glycerate <=> 3-Phospho-D-glyceroyl phosphate. ATP + 3-Phospho-D-glycerate <=> ADP + 3-Phospho-D-glyceroyl phosphate (R01512, EC 2.7.2.3). Catalysed by phosphoglycerate kinase: BPC006_I0828.
3-Phospho-D-glycerate <=> 3-Phosphonooxypyruvate. 3-Phospho-D-glycerate + NAD+ <=> 3-Phosphonooxypyruvate + NADH + H+ (R01513, EC 1.1.1.95). Catalysed by D-3-phosphoglycerate dehydrogenase / 2-oxoglutarate reductase: BPC006_I0141, BPC006_I1388.
L-Serine <=> O-Phospho-L-serine. O-Phospho-L-serine + H2O <=> L-Serine + Orthophosphate (R00582, EC 3.1.3.3). Catalysed by phosphoserine phosphatase: BPC006_I2238.
O-Phospho-L-serine <=> 3-Phosphonooxypyruvate. O-Phospho-L-serine + 2-Oxoglutarate <=> 3-Phosphonooxypyruvate + L-Glutamate (R04173, EC 2.6.1.52). Catalysed by phosphoserine aminotransferase: BPC006_I2610, BPC006_I2987.
L-Homocysteine <=> L-Methionine. 5-Methyltetrahydrofolate + L-Homocysteine <=> Tetrahydrofolate + L-Methionine (R00946, EC 2.1.1.13). Catalysed by 5-methyltetrahydrofolate--homocysteine methyltransferase: BPC006_I0419, BPC006_I0420.
2-(2'-Methylthio)ethylmalic acid <=> 3-(2'-Methylthio)ethylmalic acid (R08620, EC 4.2.1.170). Catalysed by 3-isopropylmalate/(R)-2-methylmalate dehydratase large subunit: BPC006_II2290.
2-Oxo-5-methylthiopentanoic acid <=> Homomethionine. 2-Oxo-5-methylthiopentanoic acid + L-Amino acid <=> Homomethionine + 2-Oxo acid (R08622, EC 2.6.1.-). Catalysed by branched-chain amino acid aminotransferase: BPC006_I0824, BPC006_II2421.
D-Glycerate <=> 2-Phospho-D-glycerate. D-Glycerate + ATP <=> 2-Phospho-D-glycerate + ADP (R08572, EC 2.7.1.165). Catalysed by glycerate 2-kinase: BPC006_I2414.
2-Phospho-D-glycerate <=> Phosphoenolpyruvate. 2-Phospho-D-glycerate <=> Phosphoenolpyruvate + H2O (R00658, EC 4.2.1.11). Catalysed by enolase 1/2/3: BPC006_I2673.
2-Phospho-D-glycerate <=> 3-Phospho-D-glycerate (R01518, EC 5.4.2.11). Catalysed by 2,3-bisphosphoglycerate-dependent phosphoglycerate mutase: BPC006_I0482; 2,3-bisphosphoglycerate-dependent phosphoglycerate mutase: BPC006_I3455.
Ammonia <=> Carbamoyl phosphate. ATP + Ammonia + HCO3- <=> ADP + Carbamoyl phosphate + H2O (R00150, EC 2.7.2.2). Catalysed by carbamate kinase: BPC006_I2036.
Ammonia <=> L-Glutamine. L-Glutamine + H2O <=> L-Glutamate + Ammonia (R00256, EC 3.5.1.2). Catalysed by glutaminase: BPC006_II0889.
ATP + Glycerol <=> ADP + sn-Glycerol 3-phosphate (R00847, EC 2.7.1.30). Catalysed by glycerol kinase: BPC006_I0726.
ATP + Glycerone <=> ADP + Glycerone phosphate (R01011, EC 2.7.1.29). Catalysed by triose/dihydroxyacetone kinase / FAD-AMP lyase (cyclizing): BPC006_I2153.
Links 1-Acylglycerol and Glycerol. 1-Acylglycerol + H2O <=> Glycerol + Fatty acid (R01351, EC 3.1.1.23). Catalysed by acylglycerol lipase: BPC006_I2970.
Links D-Glyceraldehyde and D-Glycerate. D-Glyceraldehyde + NAD+ + H2O <=> D-Glycerate + NADH + H+ (R01752, EC 1.2.1.3). Catalysed by aldehyde dehydrogenase (NAD+): BPC006_I1073, BPC006_I2229.
Phosphatidylcholine <=> 1,2-Diacyl-sn-glycerol. Phosphatidylcholine + H2O <=> 1,2-Diacyl-sn-glycerol + Choline phosphate (R01312, EC 3.1.4.3). Catalysed by phospholipase C: BPC006_I1863, BPC006_I2843, BPC006_II0094, BPC006_II1763.
Phosphatidylethanolamine <=> 1,2-Diacyl-sn-glycerol. Phosphatidylethanolamine + H2O <=> 1,2-Diacyl-sn-glycerol + Ethanolamine phosphate (R02052, EC 3.1.4.3). Catalysed by phospholipase C: BPC006_I1863, BPC006_I2843, BPC006_II0094, BPC006_II1763.
ADP <=> ATP. ATP + NDP <=> ADP + Nucleoside triphosphate (R00331, EC 2.7.4.6). Catalysed by nucleoside-diphosphate kinase: BPC006_I2275.
sn-Glycerol 3-phosphate <=> 1-Acyl-sn-glycerol 3-phosphate. Acyl phosphate + sn-Glycerol 3-phosphate <=> 1-Acyl-sn-glycerol 3-phosphate + Orthophosphate (R12241, EC 2.3.1.275). Catalysed by acyl phosphate:glycerol-3-phosphate acyltransferase: BPC006_I0906.
2-Polyprenyl-6-methoxy-1,4-benzoquinone <=> 2-Polyprenyl-3-methyl-6-methoxy-1,4-benzoquinone. 2-Polyprenyl-6-methoxy-1,4-benzoquinone + S-Adenosyl-L-methionine <=> 2-Polyprenyl-3-methyl-6-methoxy-1,4-benzoquinone + S-Adenosyl-L-homocysteine (R08774). Catalysed by demethylmenaquinone methyltransferase / 2-methoxy-6-polyprenyl-1,4-benzoquinol methylase: BPC006_I0669.
D-Fructose 6-phosphate <=> D-Fructose 1,6-bisphosphate. ATP + D-Fructose 6-phosphate <=> ADP + D-Fructose 1,6-bisphosphate (R00756, EC 2.7.1.11). Catalysed by 6-phosphofructokinase 2: BPC006_II2620.
D-Fructose 1,6-bisphosphate <=> Glycerone phosphate + D-Glyceraldehyde 3-phosphate (R01068, EC 4.1.2.13). Catalysed by fructose-bisphosphate aldolase, class II: BPC006_I0832.
D-Glyceraldehyde 3-phosphate <=> Glycerone phosphate (R01015, EC 5.3.1.1). Catalysed by triosephosphate isomerase (TIM): BPC006_I1340.
D-Glyceraldehyde 3-phosphate <=> 3-Phospho-D-glyceroyl phosphate. D-Glyceraldehyde 3-phosphate + Orthophosphate + NAD+ <=> 3-Phospho-D-glyceroyl phosphate + NADH + H+ (R01061, EC 1.2.1.12). Catalysed by glyceraldehyde 3-phosphate dehydrogenase (phosphorylating): BPC006_I3514.
D-Ribose 5-phosphate <=> 5-Phospho-alpha-D-ribose 1-diphosphate. ATP + D-Ribose 5-phosphate <=> AMP + 5-Phospho-alpha-D-ribose 1-diphosphate (R01049, EC 2.7.6.1). Catalysed by ribose-phosphate pyrophosphokinase: BPC006_I0575.
D-Ribose 5-phosphate <=> D-Ribulose 5-phosphate (R01056, EC 5.3.1.6). Catalysed by ribose 5-phosphate isomerase B: BPC006_II0340.
D-Fructose 6-phosphate <=> D-Fructose 1,6-bisphosphate. D-Fructose 1,6-bisphosphate + H2O <=> D-Fructose 6-phosphate + Orthophosphate (R00762, EC 3.1.3.11). Catalysed by fructose-1,6-bisphosphatase I: BPC006_I3023.
2-Oxoadipate <=> Glutaryl-CoA. 2-Oxoadipate + CoA + NAD+ <=> Glutaryl-CoA + CO2 + NADH + H+ (R01933, EC 1.2.1.-). Catalysed by dihydrolipoyl dehydrogenase: BPC006_I1824, BPC006_I2708, BPC006_II3011; 2-oxoglutarate dehydrogenase E2 component (dihydrolipoamide succinyltransferase): BPC006_I1823.
Glutaryl-CoA <=> Crotonoyl-CoA. Glutaryl-CoA + Electron-transferring flavoprotein <=> Crotonoyl-CoA + Reduced electron-transferring flavoprotein + CO2 (R02488, EC 1.3.8.6). Catalysed by glutaryl-CoA dehydrogenase: BPC006_I3266.
Indole <=> L-Tryptophan. L-Serine + Indole <=> L-Tryptophan + H2O (R00674, EC 4.2.1.20). Catalysed by tryptophan synthase alpha chain: BPC006_II2279; tryptophan synthase beta chain: BPC006_II2281.
Isocitrate <=> Oxalosuccinate. Isocitrate + NADP+ <=> Oxalosuccinate + NADPH + H+ (R01899, EC 1.1.1.42). Catalysed by isocitrate dehydrogenase: BPC006_I0946.
Oxalosuccinate <=> 2-Oxoglutarate. Oxalosuccinate <=> 2-Oxoglutarate + CO2 (R00268, EC 1.1.1.42). Catalysed by isocitrate dehydrogenase: BPC006_I0946.
D-Glucose 1-phosphate <=> alpha-D-Glucose 6-phosphate (R00959, EC 5.4.2.2). Catalysed by phosphomannomutase / phosphoglucomutase: BPC006_I3163.
alpha-D-Glucose 6-phosphate <=> beta-D-Glucose 6-phosphate (R02739, EC 5.3.1.9). Catalysed by glucose-6-phosphate isomerase: BPC006_I2390.
beta-D-Glucose 6-phosphate <=> D-Glucono-1,5-lactone 6-phosphate. beta-D-Glucose 6-phosphate + NADP+ <=> D-Glucono-1,5-lactone 6-phosphate + NADPH + H+ (R02736, EC 1.1.1.363, 1.1.1.49). Catalysed by glucose-6-phosphate 1-dehydrogenase: BPC006_I3094.
beta-D-Glucose 6-phosphate <=> D-Glucono-1,5-lactone 6-phosphate. beta-D-Glucose 6-phosphate + NAD+ <=> D-Glucono-1,5-lactone 6-phosphate + NADH + H+ (R10907, EC 1.1.1.363). Catalysed by glucose-6-phosphate 1-dehydrogenase: BPC006_I3094.
alpha-D-Glucose 6-phosphate <=> beta-D-Fructose 6-phosphate (R02740, EC 5.3.1.9). Catalysed by glucose-6-phosphate isomerase: BPC006_I2390.
alpha-D-Glucose 6-phosphate <=> D-Fructose 6-phosphate (R13199, EC 5.3.1.9). Catalysed by glucose-6-phosphate isomerase: BPC006_I2390.
D-Glucose 1-phosphate <=> D-Glucose 6-phosphate (R08639, EC 5.4.2.2). Catalysed by phosphomannomutase / phosphoglucomutase: BPC006_I3163.
D-Glucono-1,5-lactone <=> D-Gluconic acid. D-Glucono-1,5-lactone + H2O <=> D-Gluconic acid (R01519, EC 3.1.1.17). Catalysed by gluconolactonase: BPC006_II0044.
D-Glucose 6-phosphate <=> D-Fructose 6-phosphate (R00771, EC 5.3.1.9). Catalysed by glucose-6-phosphate isomerase: BPC006_I2390.
myo-Inositol <=> 2,4,6/3,5-Pentahydroxycyclohexanone. myo-Inositol + NAD+ <=> 2,4,6/3,5-Pentahydroxycyclohexanone + NADH + H+ (R01183, EC 1.1.1.18). Catalysed by myo-inositol 2-dehydrogenase / D-chiro-inositol 1-dehydrogenase: BPC006_I1728, BPC006_I1729.
Starch <=> D-Glucose 1-phosphate. Starch + Orthophosphate <=> Amylose + D-Glucose 1-phosphate (R02111, EC 2.4.1.1). Catalysed by 4-alpha-glucanotransferase: BPC006_I1610.
alpha,alpha-Trehalose <=> D-Glucose. alpha,alpha-Trehalose + H2O <=> 2 D-Glucose (R00010, EC 3.2.1.28). Catalysed by alpha,alpha-trehalase: BPC006_II0946.
Succinate <=> Succinyl-CoA. ATP + Succinate + CoA <=> ADP + Orthophosphate + Succinyl-CoA (R00405, EC 6.2.1.5). Catalysed by succinyl-CoA synthetase alpha subunit: BPC006_I0806; succinyl-CoA synthetase beta subunit: BPC006_I0805.
Succinate <=> Fumarate. Quinone + Succinate <=> Hydroquinone + Fumarate (R02164, EC 1.3.5.1). Catalysed by succinate dehydrogenase flavoprotein subunit: BPC006_II2305; succinate dehydrogenase iron-sulfur subunit: BPC006_II2304; succinate dehydrogenase membrane anchor subunit: BPC006_II2306.
Penicillin <=> 6-Aminopenicillanate. Penicillin + H2O <=> Carboxylate + 6-Aminopenicillanate (R02170, EC 3.5.1.11). Catalysed by penicillin G amidase: BPC006_I0778, BPC006_I2076, BPC006_II0266.
Penicillin <=> Penicilloic acid. Penicillin + H2O <=> Penicilloic acid (R06363, EC 3.5.2.6). Catalysed by beta-lactamase class A: BPC006_II1318.
AMP <=> ADP. ATP + AMP <=> 2 ADP (R00127, EC 2.7.4.3). Catalysed by adenylate kinase: BPC006_I0915.
IMP <=> 1-(5'-Phosphoribosyl)-5-formamido-4-imidazolecarboxamide. IMP + H2O <=> 1-(5'-Phosphoribosyl)-5-formamido-4-imidazolecarboxamide (R01127, EC 3.5.4.10). Catalysed by phosphoribosylaminoimidazolecarboxamide formyltransferase / IMP cyclohydrolase: BPC006_I3449.
IMP <=> Xanthosine 5'-phosphate. IMP + NAD+ + H2O <=> Xanthosine 5'-phosphate + NADH + H+ (R01130, EC 1.1.1.205). Catalysed by IMP dehydrogenase: BPC006_I2499.
Xanthosine 5'-phosphate <=> Xanthine. Xanthosine 5'-phosphate + Diphosphate <=> Xanthine + 5-Phospho-alpha-D-ribose 1-diphosphate (R02142, EC 2.4.2.8). Catalysed by hypoxanthine phosphoribosyltransferase: BPC006_I3568.
Xanthosine 5'-phosphate <=> Xanthosine. Xanthosine 5'-phosphate + H2O <=> Xanthosine + Orthophosphate (R02719, EC 3.1.3.5). Catalysed by 5'/3'-nucleotidase: BPC006_I2283.
L-Asparagine <=> L-Aspartate. L-Asparagine + H2O <=> L-Aspartate + Ammonia (R00485, EC 3.5.1.1). Catalysed by L-asparaginase / beta-aspartyl-peptidase: BPC006_II1756.
Sulfate <=> Adenylyl sulfate. ATP + Sulfate <=> Diphosphate + Adenylyl sulfate (R00529, EC 2.7.7.4). Catalysed by sulfate adenylyltransferase subunit 1: BPC006_I1007; sulfate adenylyltransferase subunit 2: BPC006_I1006, BPC006_I2608.
L-Asparagine <=> L-Aspartate. ATP + L-Aspartate + L-Glutamine + H2O <=> AMP + Diphosphate + L-Asparagine + L-Glutamate (R00578, EC 6.3.5.4). Catalysed by asparagine synthase (glutamine-hydrolysing): BPC006_I0719, BPC006_II0220, BPC006_II0954.
Ethanol <=> Acetaldehyde. Ethanol + NADP+ <=> Acetaldehyde + NADPH + H+ (R00746, EC 1.1.1.2). Catalysed by alcohol dehydrogenase (NADP+): BPC006_I0173.
Ethanol <=> Acetaldehyde. Ethanol + NAD+ <=> Acetaldehyde + NADH + H+ (R00754, EC 1.1.1.1). Catalysed by S-(hydroxymethyl)glutathione dehydrogenase / alcohol dehydrogenase: BPC006_I0856; alcohol dehydrogenase, propanol-preferring: BPC006_II2567, BPC006_II2604; alcohol dehydrogenase: BPC006_I2143.
5-Phosphoribosylamine <=> 5-Phospho-alpha-D-ribose 1-diphosphate. 5-Phosphoribosylamine + Diphosphate + L-Glutamate <=> L-Glutamine + 5-Phospho-alpha-D-ribose 1-diphosphate + H2O (R01072, EC 2.4.2.14). Catalysed by amidophosphoribosyltransferase: BPC006_II2274.
L-Leucine <=> 4-Methyl-2-oxopentanoate. L-Leucine + 2-Oxoglutarate <=> 4-Methyl-2-oxopentanoate + L-Glutamate (R01090, EC 2.6.1.42). Catalysed by branched-chain amino acid aminotransferase: BPC006_I0824, BPC006_II2421.
Butanoyl-CoA <=> Crotonoyl-CoA. Butanoyl-CoA + FAD <=> FADH2 + Crotonoyl-CoA (R01175, EC 1.3.8.7). Catalysed by acyl-CoA dehydrogenase: BPC006_I0527, BPC006_I0643, BPC006_I1366, BPC006_II2479, BPC006_II2736.
alpha-D-Glucose <=> beta-D-Glucose (R01602, EC 5.1.3.3). Catalysed by aldose 1-epimerase: BPC006_I3530.
(S)-3-Hydroxybutanoyl-CoA <=> Acetoacetyl-CoA. (S)-3-Hydroxybutanoyl-CoA + NAD+ <=> Acetoacetyl-CoA + NADH + H+ (R01975, EC 1.1.1.35). Catalysed by 3-hydroxyacyl-CoA dehydrogenase / enoyl-CoA hydratase / 3-hydroxybutyryl-CoA epimerase: BPC006_I0072.
N-Acetylornithine <=> N-Acetyl-L-glutamate 5-semialdehyde. N-Acetylornithine + 2-Oxoglutarate <=> N-Acetyl-L-glutamate 5-semialdehyde + L-Glutamate (R02283, EC 2.6.1.11). Catalysed by acetylornithine/N-succinyldiaminopimelate aminotransferase: BPC006_I0985.
Prunasin <=> Mandelonitrile. Prunasin + H2O <=> Mandelonitrile + D-Glucose (R02558, EC 3.2.1.21). Catalysed by beta-glucosidase: BPC006_II2223.
Prunasin <=> Amygdalin. Prunasin + D-Glucose <=> Amygdalin + H2O (R02985, EC 3.2.1.21). Catalysed by beta-glucosidase: BPC006_II2223.
(S)-3-Hydroxybutanoyl-CoA <=> Crotonoyl-CoA. (S)-3-Hydroxybutanoyl-CoA <=> Crotonoyl-CoA + H2O (R03026, EC 4.2.1.17). Catalysed by enoyl-CoA hydratase: BPC006_I3625; 3-hydroxyacyl-CoA dehydrogenase / enoyl-CoA hydratase / 3-hydroxybutyryl-CoA epimerase: BPC006_I0072.
(S)-2-Methylbutanoyl-CoA <=> 2-Methylbut-2-enoyl-CoA. (S)-2-Methylbutanoyl-CoA + Acceptor <=> 2-Methylbut-2-enoyl-CoA + Reduced acceptor (R03172, EC 1.3.8.7). Catalysed by acyl-CoA dehydrogenase: BPC006_I0527, BPC006_I0643, BPC006_I1366, BPC006_II2479, BPC006_II2736.
Links (S)-2-Methylbutanoyl-CoA and CoA. (S)-2-Methylbutanoyl-CoA + Enzyme N6-(dihydrolipoyl)lysine <=> CoA + [Dihydrolipoyllysine-residue (2-methylpropanoyl)transferase] S-(2-methylbutanoyl)dihydrolipoyllysine (R03174, EC 2.3.1.168). Catalysed by 2-oxoisovalerate dehydrogenase E2 component (dihydrolipoyl transacylase): BPC006_II3012.
5-Phosphoribosylamine <=> 5'-Phosphoribosylglycinamide. ATP + 5-Phosphoribosylamine + Glycine <=> ADP + Orthophosphate + 5'-Phosphoribosylglycinamide (R04144, EC 6.3.4.13). Catalysed by phosphoribosylamine---glycine ligase: BPC006_I1287.
5'-Phosphoribosylglycinamide <=> 5'-Phosphoribosyl-N-formylglycinamide. 10-Formyltetrahydrofolate + 5'-Phosphoribosylglycinamide <=> Tetrahydrofolate + 5'-Phosphoribosyl-N-formylglycinamide (R04325, EC 2.1.2.2). Catalysed by phosphoribosylglycinamide formyltransferase 1: BPC006_I0960.
5'-Phosphoribosyl-N-formylglycinamide <=> 2-(Formamido)-N1-(5'-phosphoribosyl)acetamidine. ATP + 5'-Phosphoribosyl-N-formylglycinamide + L-Glutamine + H2O <=> ADP + Orthophosphate + 2-(Formamido)-N1-(5'-phosphoribosyl)acetamidine + L-Glutamate (R04463, EC 6.3.5.3). Catalysed by phosphoribosylformylglycinamidine synthase: BPC006_I2385.
2-(Formamido)-N1-(5'-phosphoribosyl)acetamidine <=> Aminoimidazole ribotide. ATP + 2-(Formamido)-N1-(5'-phosphoribosyl)acetamidine <=> ADP + Orthophosphate + Aminoimidazole ribotide (R04208, EC 6.3.3.1). Catalysed by phosphoribosylformylglycinamidine cyclo-ligase: BPC006_I3349.
Aminoimidazole ribotide <=> 5-Carboxyamino-1-(5-phospho-D-ribosyl)imidazole. ATP + Aminoimidazole ribotide + HCO3- <=> ADP + Orthophosphate + 5-Carboxyamino-1-(5-phospho-D-ribosyl)imidazole (R07404, EC 6.3.4.18). Catalysed by 5-(carboxyamino)imidazole ribonucleotide synthase: BPC006_I0835.
5-Carboxyamino-1-(5-phospho-D-ribosyl)imidazole <=> 1-(5-Phospho-D-ribosyl)-5-amino-4-imidazolecarboxylate (R07405, EC 5.4.99.18). Catalysed by 5-(carboxyamino)imidazole ribonucleotide mutase: BPC006_I0834.
1-(5-Phospho-D-ribosyl)-5-amino-4-imidazolecarboxylate <=> 1-(5'-Phosphoribosyl)-5-amino-4-(N-succinocarboxamide)-imidazole. ATP + 1-(5-Phospho-D-ribosyl)-5-amino-4-imidazolecarboxylate + L-Aspartate <=> ADP + Orthophosphate + 1-(5'-Phosphoribosyl)-5-amino-4-(N-succinocarboxamide)-imidazole (R04591, EC 6.3.2.6). Catalysed by phosphoribosylaminoimidazole-succinocarboxamide synthase: BPC006_I0833.
1-(5'-Phosphoribosyl)-5-amino-4-(N-succinocarboxamide)-imidazole <=> 1-(5'-Phosphoribosyl)-5-amino-4-imidazolecarboxamide. 1-(5'-Phosphoribosyl)-5-amino-4-(N-succinocarboxamide)-imidazole <=> Fumarate + 1-(5'-Phosphoribosyl)-5-amino-4-imidazolecarboxamide (R04559, EC 4.3.2.2). Catalysed by adenylosuccinate lyase: BPC006_I3486.
1-(5'-Phosphoribosyl)-5-amino-4-imidazolecarboxamide <=> 1-(5'-Phosphoribosyl)-5-formamido-4-imidazolecarboxamide. 10-Formyltetrahydrofolate + 1-(5'-Phosphoribosyl)-5-amino-4-imidazolecarboxamide <=> Tetrahydrofolate + 1-(5'-Phosphoribosyl)-5-formamido-4-imidazolecarboxamide (R04560, EC 2.1.2.3). Catalysed by phosphoribosylaminoimidazolecarboxamide formyltransferase / IMP cyclohydrolase: BPC006_I3449.
5'-Phosphoribosylglycinamide <=> 5'-Phosphoribosyl-N-formylglycinamide. Formate + ATP + 5'-Phosphoribosylglycinamide <=> ADP + Orthophosphate + 5'-Phosphoribosyl-N-formylglycinamide (R06974, EC 6.3.1.21). Catalysed by phosphoribosylglycinamide formyltransferase 2: BPC006_I1244.
(2S,3S)-3-Hydroxy-2-methylbutanoyl-CoA <=> 2-Methylacetoacetyl-CoA. (2S,3S)-3-Hydroxy-2-methylbutanoyl-CoA + NAD+ <=> 2-Methylacetoacetyl-CoA + NADH + H+ (R04203, EC 1.1.1.35). Catalysed by 3-hydroxyacyl-CoA dehydrogenase / enoyl-CoA hydratase / 3-hydroxybutyryl-CoA epimerase: BPC006_I0072.
(2S,3S)-3-Hydroxy-2-methylbutanoyl-CoA <=> 2-Methylbut-2-enoyl-CoA. (2S,3S)-3-Hydroxy-2-methylbutanoyl-CoA <=> 2-Methylbut-2-enoyl-CoA + H2O (R04204, EC 4.2.1.17). Catalysed by enoyl-CoA hydratase: BPC006_I3625; 3-hydroxyacyl-CoA dehydrogenase / enoyl-CoA hydratase / 3-hydroxybutyryl-CoA epimerase: BPC006_I0072.
2-Octaprenyl-6-methoxy-1,4-benzoquinone <=> 2-Octaprenyl-3-methyl-6-methoxy-1,4-benzoquinone. 2-Octaprenyl-6-methoxy-1,4-benzoquinone + S-Adenosyl-L-methionine <=> 2-Octaprenyl-3-methyl-6-methoxy-1,4-benzoquinone + S-Adenosyl-L-homocysteine (R04990). Catalysed by demethylmenaquinone methyltransferase / 2-methoxy-6-polyprenyl-1,4-benzoquinol methylase: BPC006_I0669.
dTDP-6-deoxy-beta-L-talose <=> dTDP-L-rhamnose (R10279, EC 5.1.3.25). Catalysed by dTDP-L-rhamnose 4-epimerase: BPC006_I3178.
D-Fructose <=> D-Fructose 6-phosphate. ATP + D-Fructose <=> ADP + D-Fructose 6-phosphate (R00760, EC 2.7.1.4). Catalysed by fructokinase: BPC006_I0330, BPC006_I0863.
(S)-3-Methyl-2-oxopentanoic acid + Enzyme N6-(lipoyl)lysine <=> [Dihydrolipoyllysine-residue (2-methylpropanoyl)transferase] S-(2-methylbutanoyl)dihydrolipoyllysine + CO2 (R04225, EC 1.2.4.4). Catalysed by 2-oxoisovalerate dehydrogenase E1 component subunit alpha: BPC006_II3014; 2-oxoisovalerate dehydrogenase E1 component subunit beta: BPC006_II3013.
Enzyme N6-(dihydrolipoyl)lysine + NAD+ <=> Enzyme N6-(lipoyl)lysine + NADH + H+ (R07618, EC 1.8.1.4). Catalysed by dihydrolipoyl dehydrogenase: BPC006_I1824, BPC006_I2708, BPC006_II3011.

## Other genes on the map
BPC006_I0862: sorbitol dehydrogenase [K08261; EC 1.1.99.21, 1.1.99.22]
BPC006_II0217: pyoverdine chromophore biosynthetic protein PvcA [K22952; EC 4.1.99.24]

## Modules complete in this genome
Valine/isoleucine biosynthesis, pyruvate => valine / 2-oxobutanoate => isoleucine (M00019)
Shikimate pathway, phosphoenolpyruvate + erythrose-4P => chorismate (M00022)
Tryptophan biosynthesis, chorismate => tryptophan (M00023)
Phenylalanine biosynthesis, chorismate => phenylpyruvate => phenylalanine (M00024)
Histidine biosynthesis, PRPP => histidine (M00026)
Glyoxylate cycle (M00012)
Ubiquinone biosynthesis, prokaryotes, chorismate (+ polyprenyl-PP) => ubiquinol (M00117)
Pantothenate biosynthesis, valine/L-aspartate => pantothenate (M00119)
Heme biosynthesis, plants and bacteria, glutamate => heme (M00121)
Leucine biosynthesis, 2-oxoisovalerate => 2-oxoisocaproate (M00432)
dTDP-L-Rha biosynthesis, Glc-1P => dTDP-L-Rha (M00793)
